Exchange and demand reactions in Lactobacillus johnsonii
Subsystem of Lactobacillus johnsonii strain UBA1156 (Tjmoutinho/Lactobacillus), a genome-scale metabolic model of Lactobacillus johnsonii. It holds 92 reactions.

Boundary reactions, extracellular, both ways: H+; L-methionine R-oxide; Pb; Glycine; L-alanylglycine; ala-L-Thr-L; ala-L-glu-L; Salicin; Cd2+; GLUM; D-Fructose; Glycerol-3-phosphate; H2O; Cu2+; D-Mannitol; Cys-Gly; L-Arginine; Ornithine; Maltose; Glycerol; Gly-Met; Phosphate; L-Methionine; Zn2+; ala-L-asp-L; Sucrose; Dulcose; Gly-Phe; D-Serine; L-Glutamate; GABA; L-Serine; D-Methionine; N-Acetyl-D-glucosamine; Butyro-betaine; Gly-Cys; Ursin; LACT; XAN; Gly-Gln; Riboflavin; Sorbitol; D-Alanine; Mg; D-Mannose; BET; Gly-Tyr; fe3; Na+; Mn2+; Co2+; ARSENOBETAINE; L-Methionine S-oxide; Hg2+; Ala-Leu; gly-asp-L; D-Glucose; TRHL; D-Ribose; HYXN; crotonobetaine; gly-pro-L; Gly-Leu; O2; gly-glu-L; Ala-Gln; Uracil; met-L-ala-L; gly-asn-L; K+; Ala-His; Thiamin; CELB; CO2; Putrescine; Heme; Cl-; Spermidine; CoA; meso-2,6-Diaminopimelate; Folate; L-Valine; Ca2+; NADP; Dephospho-CoA; ocdca; L-Isoleucine; Sulfate; L-Tryptophan; Menaquinone 7; L-Lysine.
Boundary reactions, cytosol, both ways: Biomass.